One subsystem of iMR539_curated (GabYvonDurocher/etcGEMs), a genome-scale metabolic model of an organism or community that the file does not name: 9 reactions and 7 genes.

1. 7,8-didemethyl-8-hydroxy-5-deazariboflavin synthetase
   H2O + 2 NADP + 4--1-D-Ribitylamino-5-aminouracil + p-hydroxyphenylpyruvate <-> 2 H+ + 2 NADPH + NH3 + Oxalate + 7,8-didemethyl-8-hydroxy-5-deazariboflavin  (cytosol)
   Genes: MMP0876 and MMP0056

2. LPPG:Fo 2-phospho-L-lactate transferase
   7,8-didemethyl-8-hydroxy-5-deazariboflavin + lactyl-(2)-diphospho-(5')-guanosine <-> GMP + Coenzyme_F420-0[c0]  (cytosol)
   Genes: MMP0404

3. gamma-F420-0:gamma-L-glutamate ligase
   GTP + L-Glutamate + Coenzyme_F420-0[c0] <-> H+ + Phosphate + GDP + Coenzyme_F420-1[c0]  (cytosol)
   Genes: MMP0937

4. gamma-F420-1:gamma-L-glutamate ligase
   GTP + L-Glutamate + Coenzyme_F420-1[c0] <-> H+ + Phosphate + Coenzyme F420 + GDP  (cytosol)
   Genes: MMP0937

5. gamma-F420-2:gamma-L-glutamate ligase
   GTP + L-Glutamate + Coenzyme F420 <-> H+ + Phosphate + GDP + Coenzyme_F420-3[c0]  (cytosol)
   Genes: MMP0170

6. (S)-lactaldehyde:NAD+ oxidoreductase, EC 1.2.1.21, 1.2.1.22
   H2O + NAD + L-Lactaldehyde <-> 2 H+ + NADH + L-Lactate  (cytosol)
   Genes: MMP1487

7. 2-phospho-L-lactate synthase
   GTP + L-Lactate <-> H+ + GDP + 2-phospho-L-lactate  (cytosol)

8. LPPG synthetase
   H+ + GTP + 2-phospho-L-lactate <-> PPi + lactyl-(2)-diphospho-(5')-guanosine  (cytosol)
   Genes: MMP0117

9. Hydroxypyruvaldehyde phosphate reductase
   NADH + Hydroxypyruvaldehyde phosphate <-> NAD + Glyceraldehyde3-phosphate  (cytosol)

Subsystem: Coenzyme F420 Biosynthesis